One subsystem of Hyphomicrobium-nitrativorans (paromita98/RECONSTRUCTION-OF-GENOME-SCALE-METABOLIC-MODEL), a genome-scale metabolic model of Hyphomicrobium nitrativorans: 20 reactions.

1. UDPglucuronate beta-D-glucuronosyltransferase(acceptor-unspecific), EC 2.4.1.17
   UDPglucuronate + Estrone <-> UDP + Estrone glucuronide  (cytosol)
   KEGG R02358; MetaNetX MNXR107460

2. UDPglucuronate beta-D-glucuronosyltransferase(acceptor-unspecific), EC 2.4.1.17
   2 H+ + 2 UDPglucuronate + Bilirubin -> 2 UDP + Bilirubin-bisglucuronoside  (cytosol)
   MetaNetX MNXR107483

3. UDPglucuronate beta-D-glucuronosyltransferase(acceptor-unspecific), EC 2.4.1.17
   UDPglucuronate + Androsterone <-> UDP + Androsterone glucuronide  (cytosol)
   KEGG R02478; MetaNetX MNXR107535

4. 17beta-hydroxysteroid UDP-glucuronosyltransferase, EC 2.4.1.17
   UDPglucuronate + Testosterone <-> UDP + Testosterone glucuronide  (cytosol)
   KEGG R02502; MetaNetX MNXR107547

5. rxn02078, EC 2.4.1.17
   H+ + UDPglucuronate + Tretin M -> UDP + Retinoyl glucuronide  (cytosol)
   KEGG R02902; MetaNetX MNXR107814

6. UDPglucuronate beta-D-glucuronosyltransferase(acceptor-unspecific), EC 2.4.1.17
   UDPglucuronate + Estradiol <-> UDP + Estradiol-17beta 3-glucuronide  (cytosol)
   KEGG R03091; MetaNetX MNXR107942

7. UDPglucuronate beta-D-glucuronosyltransferase(acceptor-unspecific), EC 2.4.1.17
   UDPglucuronate + Etiocholan-3alpha-ol-17-one <-> UDP + Etiocholan-3alpha-ol-17-one 3-glucuronide  (cytosol)
   KEGG R04352; MetaNetX MNXR108834

8. UDPglucuronate beta-D-glucuronosyltransferase(acceptor-unspecific), EC 2.4.1.17
   UDPglucuronate + 2-Methoxyestrone <-> UDP + 2-Methoxyestrone 3-glucuronide  (cytosol)
   KEGG R04353; MetaNetX MNXR108835

9. UDPglucuronate beta-D-glucuronosyltransferase(acceptor-unspecific), EC 2.4.1.17
   UDPglucuronate + 2-Methoxyestradiol-17beta <-> UDP + 2-Methoxy-estradiol-17beta 3-glucuronide  (cytosol)
   KEGG R04354; MetaNetX MNXR108836

10. UDPglucuronate beta-D-glucuronosyltransferase(acceptor-unspecific), EC 2.4.1.17
   UDPglucuronate + Estriol <-> UDP + 16-Glucuronide-estriol  (cytosol)
   KEGG R04683; MetaNetX MNXR109043

11. UDP-glucuronate beta-D-glucuronosyltransferase, EC 2.4.1.17
   UDPglucuronate + Trichloroethanol <-> UDP + Urochloralic acid  (cytosol)
   KEGG R07106; MetaNetX MNXR110814

12. rxn11787, EC 2.4.1.17
   UDPglucuronate + SN-38 <-> UDP + SN-38G  (cytosol)
   KEGG R08259; MetaNetX MNXR111814

13. rxn11789, EC 2.4.1.17
   UDPglucuronate + Codeine <-> UDP + Codeine-6-glucuronide  (cytosol)
   KEGG R08261; MetaNetX MNXR111816

14. rxn11790, EC 2.4.1.17
   UDPglucuronate + Morphine <-> UDP + Morphine-3-glucuronide  (cytosol)
   KEGG R08262; MetaNetX MNXR111817

15. rxn11791, EC 2.4.1.17
   UDPglucuronate + Morphine <-> UDP + Morphine-6-glucuronide  (cytosol)
   KEGG R08263; MetaNetX MNXR111818

16. UDPglucuronate beta-D-glucuronosyltransferase (acceptor-unspecific), EC 2.4.1.17
   UDPglucuronate + ROH <-> UDP + Glucuronide  (cytosol)
   KEGG R01383; MetaNetX MNXR106962

17. UDP-glucuronate glucuronohydrolase, EC 2.4.1.17
   H2O + UDPglucuronate -> UDP + Glucuronate  (cytosol)
   KEGG R08615; MetaNetX MNXR105069

18. UDP-glucuronate glucuronohydrolase, EC 2.4.1.17
   H2O + UDPglucuronate -> UDP + beta-D-Glucuronic acid  (cytosol)

19. R09426, EC 2.4.1.17
   UDPglucuronate + 4-(Methylnitrosamino)-1-(3-pyridyl)-1-butanol <-> UDP + 4-(Methylnitrosamino)-1-(3-pyridyl)-1-butanol glucuronide  (cytosol)

20. R09427, EC 2.4.1.17
   H+ + UDPglucuronate + 4-(Methylnitrosamino)-1-(3-pyridyl)-1-butanol <-> UDP + NNAL-N-glucuronide  (cytosol)

Subsystem: nicotine degradation V